Path2Models BMID000000140557: Polyketide sugar unit biosynthesis
Organism: Shewanella violacea (strain JCM 10179 / CIP 106290 / LMG 19151 / DSS12)
4 reactions and 10 genes.
The model assigns no subsystems; reactions are grouped by the KEGG pathway of their KEGG reaction, so a group may be only a fragment of its pathway. Arrows are two-way because the pipeline did not curate directions.

- H(+) + dTDP-4-dehydro-6-deoxy-L-mannose(2-) + NADPH <-> NADP(+) + dTDP-6-deoxy-beta-L-mannose in the intracellular. dTDP-6-deoxy-L-talose:NADP+ 4-oxidoreductase (EC 1.1.1.133, 1.1.1.134), encoded by SVI_0098 or SVI_3752 or MetaCyc_GCRO_104_MONOMER or MetaCyc_GCRO_3890_MONOMER. KEGG R02776, R02777.
- dTDP-4-dehydro-6-deoxy-L-mannose(2-) <-> dTDP-4-dehydro-6-deoxy-alpha-D-glucose in the intracellular. dTDP-4-dehydro-6-deoxy-D-glucose 3,5-epimerase (EC 5.1.3.13), encoded by SVI_0099 or MetaCyc_GCRO_105_MONOMER. KEGG R06514.
- H2O + dTDP-4-dehydro-6-deoxy-alpha-D-glucose <-> dTDP-alpha-D-glucose in the intracellular. dTDPglucose 4,6-hydro-lyase (EC 4.2.1.46), encoded by SVI_1480 or MetaCyc_GCRO_1512_MONOMER. KEGG R06513.
- H(+) + diphosphate(3-) + dTDP-alpha-D-glucose <-> H(+) + dTTP(3-) + alpha-D-glucose 1-phosphate(2-) in the intracellular. dTTP:alpha-D-glucose-1-phosphate thymidylyltransferase (EC 2.7.7.24, 2.7.7.33), encoded by SVI_1481 or MetaCyc_GCRO_1513_MONOMER. KEGG R02328.

Genes: SVI_0098, SVI_3752, MetaCyc_GCRO_104_MONOMER, MetaCyc_GCRO_3890_MONOMER, SVI_0099, MetaCyc_GCRO_105_MONOMER, SVI_1480, MetaCyc_GCRO_1512_MONOMER, SVI_1481, MetaCyc_GCRO_1513_MONOMER